A KEGG organism pathway
Organism: Chromobacterium sp. Rain0013 (Prokaryotes > Bacteria > Betaproteobacteria > Chromobacterium)
Derived from the reference map by orthology, which does not show that the pathway is active here.
Only part of this genome's gene assignments is listed here.

[Reactions]
- Glycerol => sn-Glycerol 3-phosphate. ATP + Glycerol <=> ADP + sn-Glycerol 3-phosphate (R00847, EC 2.7.1.30). Catalysed by glycerol kinase: glpK (DXT74_03230).
- D-Glycerate => 2-Phospho-D-glycerate. D-Glycerate + ATP <=> 2-Phospho-D-glycerate + ADP (R08572, EC 2.7.1.165). Catalysed by glycerate 2-kinase: DXT74_06250.

Name of this pathway: Glycerolipid metabolism - Chromobacterium sp. Rain0013
KEGG pathway chru00561
Class: Metabolism > Lipid metabolism
